Organism: Homo sapiens
Category: Metabolic

Description:
A triglyceride (TG, triacylglycerol, TAG, or triacylglyceride) is an ester derived from glycerol and three fatty acids. Triglycerides are the main constituents of body fat in humans and other animals, as well as vegetable fat. They are also present in the blood to enable the bidirectional transference of adipose fat and blood glucose from the liver, and are a major component of human skin oils. (Wikipedia) De novo biosynthesis of triglycerides is also known as the phosphatidic acid pathway, and it is mainly associated with the liver and adipose tissue. All membrane-localized enzymes are coloured dark green in the image. First, dihydroxyacetone phosphate (or glycerone phosphate) from glycolysis is used by the cytosolic enzyme glycerol-3-phosphate dehydrogenase [NAD(+)] to synthesize sn-glycerol 3-phosphate. Second, the mitochondrial outer membrane enzyme glycerol-3-phosphate acyltransferase esterifies an acyl-group to the sn-1 position of sn-glycerol 3-phosphate to form 1-acyl-sn-glycerol 3-phosphate (lysophosphatidic acid or LPA). The next three steps are localized to the endoplasmic reticulum membrane. The enzyme 1-acyl-sn-glycerol-3-phosphate acyltransferase converts LPA into phosphatidic acid (1,2-diacyl-sn-glycerol 3-phosphate) by esterifying an acyl-group to the sn-2 position of the glycerol backbone. Next, magnesium-dependent phosphatidate phosphatase catalyzes the conversion of phosphatidic acid into diacylglycerol. Last, the enzyme diacylglycerol O-acyltransferase synthesizes triacylglycerol from diacylglycerol and a fatty acyl-CoA.

Reactions:
1. NADH + Dihydroxyacetone phosphate + Hydrogen Ion => NAD + Glycerol 3-phosphate; catalysed by Glycerol-3-phosphate dehydrogenase [NAD(+)], cytoplasmic (GPD1)
2. Octanoyl-CoA + Glycerol 3-phosphate => Coenzyme A + LPA(8:0/0:0); catalysed by Glycerol-3-phosphate acyltransferase 1, mitochondrial (GPAM)
3. LPA(8:0/0:0) + Isotetracosanoyl-CoA => Coenzyme A + PA(8:0/i-24:0); catalysed by 1-acyl-sn-glycerol-3-phosphate acyltransferase alpha (AGPAT1)
4. Water + PA(8:0/i-24:0) => DG(8:0/i-24:0/0:0) + Phosphate; catalysed by Phosphatidate phosphatase LPIN1 (LPIN1)
5. Anteisotridecanoyl-CoA + DG(8:0/i-24:0/0:0) => Coenzyme A + TG(8:0/i-24:0/a-13:0); catalysed by Diacylglycerol O-acyltransferase 1 (DGAT1)

Linked pathways:
Glycolysis via Dihydroxyacetone phosphate

Proteins:
Glycerol-3-phosphate acyltransferase 1, mitochondrial (GPAM, Q9HCL2); Glycerol-3-phosphate dehydrogenase [NAD(+)], cytoplasmic (GPD1, P21695); 1-acyl-sn-glycerol-3-phosphate acyltransferase alpha (AGPAT1, Q99943); Diacylglycerol O-acyltransferase 1 (DGAT1, O75907); Phosphatidate phosphatase LPIN1 (LPIN1, Q14693)

Metabolites:
Anteisotridecanoyl-CoA; Coenzyme A; DG(8:0/i-24:0/0:0); Dihydroxyacetone phosphate; Glycerol 3-phosphate; Hydrogen Ion; Isotetracosanoyl-CoA; LPA(8:0/0:0); NAD; NADH; Octanoyl-CoA; PA(8:0/i-24:0); Phosphate; TG(8:0/i-24:0/a-13:0); Water

References:
PMID 18238778, PMID 21873652, PMID 16214399, PMID 8944226, PMID 24549054, PMID 7772607, PMID 14702039, PMID 17974005

Pathway: De Novo Triacylglycerol Biosynthesis TG(8:0/i-24:0/a-13:0) (SMP0037848, PW038751)